type I lipoteichoic acid biosynthesis (S. aureus) in an organism or community that the file does not name
Subsystem of GCA_001729785.1 (dienerlab/2026_strain_course), a genome-scale metabolic model of an organism or community that the file does not name. It holds 50 reactions and 6 genes.

reaction | equation | compartment | EC | gene rule | PMID
rxn00213_c0: UTP:alpha-D-glucose-1-phosphate uridylyltransferase | UTP + Glucose-1-phosphate <-> PPi + UDP-glucose | cytosol | 2.7.7.64, 2.7.7.9 | CP017183_1_2427 or CP017183_1_2786 | -
rxn06043_c0: CTP:phosphatidate cytidyltransferase | CTP + 1,2-diacyl-sn-glycerol 3-phosphate <-> PPi + H+ + CDP-diacylglycerol | cytosol | 2.7.7.41 | CP017183_1_787 | -
rxn06045_c0: CDPdiacylglycerol:sn-glycerol-3-phosphate 3-phosphatidyltransferase | Glycerol-3-phosphate + CDP-diacylglycerol <-> CMP + Phosphatidylglycerophosphate | cytosol | 2.7.8.5 | CP017183_1_2680 | -
rxn06080_c0: Phosphatidylglycerophosphate phosphohydrolase | H2O + Phosphatidylglycerophosphate -> Phosphate + H+ + Phosphatidylglycerol | cytosol | 3.1.3.27 | CP017183_1_2383 or CP017183_1_3162 | -
rxn10107_c0: Phosphatidylglycerol phosphate phosphatase (Ecoli) | H2O + Phosphatidylglycerophosphate -> Phosphate + H+ + Phospatidylglycerol (Ecoli) | cytosol | 3.1.3.27 | CP017183_1_2383 or CP017183_1_3162 | -
rxn06306_c0: UTP:beta-L-arabinose-1-phosphate uridylyltransferase | UTP + beta-L-Arabinose 1-phosphate <-> PPi + UDP-L-arabinose | cytosol | 2.7.7.64, 2.7.7.9 | CP017183_1_2427 or CP017183_1_2786 | -
rxn08306_c0: CDP-diacylglycerol synthetase (n-C12:0) | CTP + 1,2-didodecanoyl-sn-glycerol 3-phosphate -> PPi + H+ + CDP-1,2-didodecanoylglycerol | cytosol | 2.7.7.41 | CP017183_1_787 | -
rxn09108_c0: Phosphatidylglycerol synthase (n-C12:0) | Glycerol-3-phosphate + CDP-1,2-didodecanoylglycerol -> CMP + Phosphatidylglycerophosphate didodecanoyl | cytosol | 2.7.8.5 | CP017183_1_2680 | -
rxn09101_c0: phosphatidylglycerol phosphate phosphatase (n-C14:0) | H2O + Phosphatidylglycerophosphate didodecanoyl -> Phosphate + H+ + Phosphatidylglycerol didodecanoyl | cytosol | 3.1.3.27 | CP017183_1_2383 or CP017183_1_3162 | -
rxn08307_c0: CDP-diacylglycerol synthetase (n-C14:0) | CTP + 1,2-ditetradecanoyl-sn-glycerol 3-phosphate -> PPi + H+ + CDP-1,2-ditetradecanoylglycerol | cytosol | 2.7.7.41 | CP017183_1_787 | -
rxn09109_c0: Phosphatidylglycerol synthase (n-C14:0) | Glycerol-3-phosphate + CDP-1,2-ditetradecanoylglycerol -> CMP + Phosphatidylglycerophosphate ditetradecanoyl | cytosol | 2.7.8.5 | CP017183_1_2680 | -
rxn09102_c0: phosphatidylglycerol phosphate phosphatase (n-C14:0) | H2O + Phosphatidylglycerophosphate ditetradecanoyl -> Phosphate + H+ + Phosphatidylglycerol ditetradecanoyl | cytosol | 3.1.3.27 | CP017183_1_2383 or CP017183_1_3162 | -
rxn08308_c0: CDP-diacylglycerol synthetase (n-C14:1) | CTP + 1,2-ditetradec-7-enoyl-sn-glycerol 3-phosphate -> PPi + H+ + CDP-1,2-ditetradec-7-enoylglycerol | cytosol | 2.7.7.41 | CP017183_1_787 | -
rxn09110_c0: Phosphatidylglycerol synthase (n-C14:1) | Glycerol-3-phosphate + CDP-1,2-ditetradec-7-enoylglycerol -> CMP + Phosphatidylglycerophosphate ditetradec-7-enoyl | cytosol | 2.7.8.5 | CP017183_1_2680 | -
rxn09103_c0: phosphatidylglycerol phosphate phosphatase (n-C14:1) | H2O + Phosphatidylglycerophosphate ditetradec-7-enoyl -> Phosphate + H+ + Phosphatidylglycerol ditetradec-7-enoyl | cytosol | 3.1.3.27 | CP017183_1_2383 or CP017183_1_3162 | -
rxn08309_c0: CDP-diacylglycerol synthetase (n-C16:0) | CTP + 1,2-dihexadecanoyl-sn-glycerol 3-phosphate -> PPi + H+ + CDP-1,2-dihexadecanoylglycerol | cytosol | 2.7.7.41 | CP017183_1_787 | -
rxn09111_c0: Phosphatidylglycerol synthase (n-C16:0) | Glycerol-3-phosphate + CDP-1,2-dihexadecanoylglycerol -> CMP + Phosphatidylglycerophosphate dihexadecanoyl | cytosol | 2.7.8.5 | CP017183_1_2680 | -
rxn09104_c0: phosphatidylglycerol phosphate phosphatase (n-C16:0) | H2O + Phosphatidylglycerophosphate dihexadecanoyl -> Phosphate + H+ + Phosphatidylglycerol dihexadecanoyl | cytosol | 3.1.3.27 | CP017183_1_2383 or CP017183_1_3162 | -
rxn08310_c0: CDP-diacylglycerol synthetase (n-C16:1) | CTP + 1,2-dihexadec-9-enoyl-sn-glycerol 3-phosphate -> PPi + H+ + CDP-1,2-dihexadec-9-enoylglycerol | cytosol | 2.7.7.41 | CP017183_1_787 | -
rxn09112_c0: Phosphatidylglycerol synthase (n-C16:1) | Glycerol-3-phosphate + CDP-1,2-dihexadec-9-enoylglycerol -> CMP + Phosphatidylglycerophosphate dihexadec-9-enoyl | cytosol | 2.7.8.5 | CP017183_1_2680 | -
rxn09105_c0: phosphatidylglycerol phosphate phosphatase (n-C16:1) | H2O + Phosphatidylglycerophosphate dihexadec-9-enoyl -> Phosphate + H+ + Phosphatidylglycerol dihexadec-9-enoyl | cytosol | 3.1.3.27 | CP017183_1_2383 or CP017183_1_3162 | -
rxn08311_c0: CDP-diacylglycerol synthetase (n-C18:0) | CTP + 1,2-dioctadecanoyl-sn-glycerol 3-phosphate -> PPi + H+ + CDP-1,2-dioctadecanoylglycerol | cytosol | 2.7.7.41 | CP017183_1_787 | -
rxn09113_c0: Phosphatidylglycerol synthase (n-C18:0) | Glycerol-3-phosphate + CDP-1,2-dioctadecanoylglycerol -> CMP + Phosphatidylglycerophosphate dioctadecanoyl | cytosol | 2.7.8.5 | CP017183_1_2680 | -
rxn09106_c0: phosphatidylglycerol phosphate phosphatase (n-C18:0) | H2O + Phosphatidylglycerophosphate dioctadecanoyl -> Phosphate + H+ + Phosphatidylglycerol dioctadecanoyl | cytosol | 3.1.3.27 | CP017183_1_2383 or CP017183_1_3162 | -
rxn08312_c0: CDP-diacylglycerol synthetase (n-C18:1) | CTP + 1,2-dioctadec-11-enoyl-sn-glycerol 3-phosphate -> PPi + H+ + CDP-1,2-dioctadec-11-enoylglycerol | cytosol | 2.7.7.41 | CP017183_1_787 | -
rxn09114_c0: Phosphatidylglycerol synthase (n-C18:1) | Glycerol-3-phosphate + CDP-1,2-dioctadec-11-enoylglycerol -> CMP + Phosphatidylglycerophosphate dioctadec-11-enoyl | cytosol | 2.7.8.5 | CP017183_1_2680 | -
rxn09107_c0: phosphatidylglycerol phosphate phosphatase (n-C18:1) | H2O + Phosphatidylglycerophosphate dioctadec-11-enoyl -> Phosphate + H+ + Phosphatidylglycerol dioctadec-11-enoyl | cytosol | 3.1.3.27 | CP017183_1_2383 or CP017183_1_3162 | -
rxn10220_c0: isoheptadecanoyl-phosphatidate cytidylyltransferase | CTP + 1,2-diisoheptadecanoyl-sn-glycerol 3-phosphate <-> PPi + H+ + CDP-1,2-diisoheptadecanoylglycerol | cytosol | 2.7.7.41 | CP017183_1_787 | -
rxn10259_c0: isoheptadecanoyl-CDPdiacylglycerol:sn-glycerol-3-phosphate 3-phosphatidyltransferase | Glycerol-3-phosphate + CDP-1,2-diisoheptadecanoylglycerol <-> CMP + Diisoheptadecanoylphosphatidylglycerophosphate | cytosol | 2.7.8.5 | CP017183_1_2680 | -
rxn10265_c0: isoheptadecanoyl-Phosphatidylglycerophosphate phosphohydrolase | H2O + Diisoheptadecanoylphosphatidylglycerophosphate -> Phosphate + H+ + Diisoheptadecanoylphosphatidylglycerol | cytosol | 3.1.3.27 | CP017183_1_2383 or CP017183_1_3162 | -
rxn10221_c0: anteisoheptadecanoyl-phosphatidate cytidylyltransferase | CTP + 1,2-dianteisoheptadecanoyl-sn-glycerol 3-phosphate <-> PPi + H+ + CDP-1,2-dianteisoheptadecanoylglycerol | cytosol | 2.7.7.41 | CP017183_1_787 | -
rxn10260_c0: anteisoheptadecanoyl-CDPdiacylglycerol:sn-glycerol-3-phosphate 3-phosphatidyltransferase | Glycerol-3-phosphate + CDP-1,2-dianteisoheptadecanoylglycerol <-> CMP + Dianteisoheptadecanoylphosphatidylglycerophosphate | cytosol | 2.7.8.5 | CP017183_1_2680 | -
rxn10266_c0: anteisoheptadecanoyl-Phosphatidylglycerophosphate phosphohydrolase | H2O + Dianteisoheptadecanoylphosphatidylglycerophosphate -> Phosphate + H+ + Dianteisoheptadecanoylphosphatidylglycerol | cytosol | 3.1.3.27 | CP017183_1_2383 or CP017183_1_3162 | -
rxn10222_c0: isotetradecanoyl-phosphatidate cytidylyltransferase | CTP + 1,2-diisotetradecanoyl-sn-glycerol 3-phosphate <-> PPi + H+ + CDP-1,2-diisotetradecanoylglycerol | cytosol | 2.7.7.41 | CP017183_1_787 | -
rxn10261_c0: isotetradecanoyl-CDPdiacylglycerol:sn-glycerol-3-phosphate 3-phosphatidyltransferase | Glycerol-3-phosphate + CDP-1,2-diisotetradecanoylglycerol <-> CMP + Diisotetradecanoylphosphatidylglycerophosphate | cytosol | 2.7.8.5 | CP017183_1_2680 | -
rxn10267_c0: isotetradecanoyl-Phosphatidylglycerophosphate phosphohydrolase | H2O + Diisotetradecanoylphosphatidylglycerophosphate -> Phosphate + H+ + Diisotetradecanoylphosphatidylglycerol | cytosol | 3.1.3.27 | CP017183_1_2383 or CP017183_1_3162 | -
rxn10223_c0: isopentadecanoyl-phosphatidate cytidylyltransferase | CTP + 1,2-diisopentadecanoyl-sn-glycerol 3-phosphate <-> PPi + H+ + CDP-1,2-diisopentadecanoylglycerol | cytosol | 2.7.7.41 | CP017183_1_787 | -
rxn10262_c0: isopentadecanoyl-CDPdiacylglycerol:sn-glycerol-3-phosphate 3-phosphatidyltransferase | Glycerol-3-phosphate + CDP-1,2-diisopentadecanoylglycerol <-> CMP + Diisopentadecanoylphosphatidylglycerophosphate | cytosol | 2.7.8.5 | CP017183_1_2680 | -
rxn10268_c0: isopentadecanoyl-Phosphatidylglycerophosphate phosphohydrolase | H2O + Diisopentadecanoylphosphatidylglycerophosphate -> Phosphate + H+ + Diisopentadecanoylphosphatidylglycerol | cytosol | 3.1.3.27 | CP017183_1_2383 or CP017183_1_3162 | -
rxn10224_c0: anteisopentadecanoyl-phosphatidate cytidylyltransferase | CTP + 1,2-dianteisopentadecanoyl-sn-glycerol 3-phosphate <-> PPi + H+ + CDP-1,2-dianteisopentadecanoylglycerol | cytosol | 2.7.7.41 | CP017183_1_787 | -
rxn10263_c0: anteisopentadecanoyl-CDPdiacylglycerol:sn-glycerol-3-phosphate 3-phosphatidyltransferase | Glycerol-3-phosphate + CDP-1,2-dianteisopentadecanoylglycerol <-> CMP + Dianteisopentadecanoylphosphatidylglycerophosphate | cytosol | 2.7.8.5 | CP017183_1_2680 | -
rxn10269_c0: anteisopentadecanoyl-Phosphatidylglycerophosphate phosphohydrolase | H2O + Dianteisopentadecanoylphosphatidylglycerophosphate -> Phosphate + H+ + Dianteisopentadecanoylphosphatidylglycerol | cytosol | 3.1.3.27 | CP017183_1_2383 or CP017183_1_3162 | -
rxn10225_c0: isohexadecanoyl-phosphatidate cytidylyltransferase | CTP + 1,2-diisohexadecanoyl-sn-glycerol 3-phosphate <-> PPi + H+ + CDP-1,2-diisohexadecanoylglycerol | cytosol | 2.7.7.41 | CP017183_1_787 | -
rxn10264_c0: isohexadecanoyl-CDPdiacylglycerol:sn-glycerol-3-phosphate 3-phosphatidyltransferase | Glycerol-3-phosphate + CDP-1,2-diisohexadecanoylglycerol <-> CMP + Diisohexadecanoylphosphatidylglycerophosphate | cytosol | 2.7.8.5 | CP017183_1_2680 | -
rxn10270_c0: isohexadecanoyl-Phosphatidylglycerophosphate phosphohydrolase | H2O + Diisohexadecanoylphosphatidylglycerophosphate -> Phosphate + H+ + Diisohexadecanoylphosphatidylglycerol | cytosol | 3.1.3.27 | CP017183_1_2383 or CP017183_1_3162 | -
rxn10457_c0: CDP-2-O-(3'-hydroxy)geranyl-3-O-geranyl-sn-glycerol synthase | CTP + 2-O-(3’-hydroxy)geranyl-3-O-geranyl-sn-glycerol -> PPi + CDP-2-O-(3’-hydroxy)geranyl-3-O-geranyl-sn-glycerol | cytosol | 2.7.7.41 | CP017183_1_787 | -
rxn20527_c0: PGP phosphatase | H2O + phosphatidylglycerolphosphate (1-oleoyl, 2-palmitoyl) -> Phosphate + (2S)-2,3-dihydroxypropyl (2R)-2-(hexadecanoyloxy)-3-[(9Z)-octadec-9-enoyloxy]propyl phosphate | cytosol | 3.1.3.27 | CP017183_1_2383 or CP017183_1_3162 | -
rxn36936_c0: phosphatidylglycerol phosphatase | H2O + phosphatidylglycerolphosphate (1,2-di-stearoyl) -> Phosphate + phosphatidylglycerol (dioctadecanoyl, n-C18:0) | cytosol | 3.1.3.27 | CP017183_1_2383 or CP017183_1_3162 | -
rxn36937_c0: phosphatidylglycerol phosphatase | H2O + 1,2-dipalmitoyl-phosphatidylglycerol-phosphate -> Phosphate + (2R)-2,3-bis(hexadecanoyloxy)propyl (2S)-2,3-dihydroxypropyl phosphate | cytosol | 3.1.3.27 | CP017183_1_2383 or CP017183_1_3162 | -
rxn36938_c0: phosphatidylglycerol phosphatase | H2O + Phosphatidylglycerophosphate (dihexadec-9-enoyl, n-C16:1) -> Phosphate + phosphatidylglycerol (dihexadec-9-enoyl, n-C16:1) | cytosol | 3.1.3.27 | CP017183_1_2383 or CP017183_1_3162 | -

Genes: CP017183_1_2427, CP017183_1_2786, CP017183_1_787, CP017183_1_2680, CP017183_1_2383, CP017183_1_3162